AAA044N04_SEED_model (celawson87/reverseEcology): One carbon pool by folate
Organism: an organism or community that the file does not name
4 reactions and 3 genes.
The model file names no subsystems; reactions are grouped by the subsystem or pathway that their identifiers have in BiGG, VMH, KEGG or MetaCyc, so a group may be only a fragment of its pathway.

- ATP + Tetrahydrofolate + Formate <-> 10-Formyltetrahydrofolate + Phosphate + ADP in the cytosol_0. Formate:tetrahydrofolate ligase (ADP-forming) (EC 3.5.4.9), encoded by kb|g.261675.CDS.1107.
- H2O + 5-10-Methenyltetrahydrofolate <-> 10-Formyltetrahydrofolate + H+ in the cytosol_0. 5,10-Methenyltetrahydrofolate 5-hydrolase(decyclizing) (EC 3.5.4.9), encoded by (kb|g.261675.CDS.845 and kb|g.261675.CDS.845) or kb|g.261675.CDS.1107.
- NADP + 5-10-Methylenetetrahydrofolate <-> 5-10-Methenyltetrahydrofolate + NADPH in the cytosol_0. 5,10-methylenetetrahydrofolate:NADP+ oxidoreductase (EC 1.5.1.5), encoded by kb|g.261675.CDS.845 and kb|g.261675.CDS.845.
- ATP + 5-Formyltetrahydrofolate -> 5-10-Methenyltetrahydrofolate + Phosphate + ADP in the cytosol_0. 5-Formyltetrahydrofolate cyclo-ligase (ADP-forming) (EC 6.3.3.2), encoded by kb|g.261675.CDS.771.

Genes: kb|g.261675.CDS.1107, kb|g.261675.CDS.845, kb|g.261675.CDS.771